One subsystem of Path2Models BMID000000140454, a genome-scale metabolic model of Bradyrhizobium japonicum (strain USDA 110): 2 reactions and 2 genes.
The model assigns no subsystems; reactions are grouped by the KEGG pathway of their KEGG reaction, so a group may be only a fragment of its pathway. Arrows are two-way because the pipeline did not curate directions.

reaction | equation | compartment | EC | gene rule | PMID
3alpha,7alpha-dihydroxy-5beta-cholestanoyl-CoA 25-epimerase | (25R)-3alpha,7alpha-dihydroxy-5beta-cholestan-26-oyl-CoA(4-) <=> (25S)-3α,7α-dihydroxy-5β-cholestanoyl-CoA | intracellular | 5.1.99.4 | blr0338 or MetaCyc_GJEJ_340_MONOMER | -
3alpha,7alpha,12alpha-trihydroxy-5beta-cholestan-26-oyl-CoA 25-epimerase | (25R)-3alpha,7alpha,12alpha-trihydroxy-5beta-cholestan-26-oyl-CoA(4-) <=> (25S)-3α,7α,12α-trihydroxy-5β-cholestanoyl-CoA | intracellular | 5.1.99.4 | blr0338 or MetaCyc_GJEJ_340_MONOMER | -

Subsystem: Primary bile acid biosynthesis